Cardiolipin Biosynthesis CL(10:0/i-16:0/22:0/i-24:0) (SMP0181753, PW183445)

Organism: Homo sapiens
Category: Metabolite Pathway / Metabolic

Description
Cardiolipin (CL) is an important component of the inner mitochondrial membrane where it constitutes about 20% of the total lipid composition. It is essential for the optimal function of numerous enzymes that are involved in mitochondrial energy metabolism (Wikipedia). Cardiolipin biosynthesis occurs mainly in the mitochondria, but there also exists an alternative synthesis route for CDP-diacylglycerol that takes place in the endoplasmic reticulum. This second route may supplement this pathway. All membrane-localized enzymes are coloured dark green in the image. First, dihydroxyacetone phosphate (or glycerone phosphate) from glycolysis is used by the cytosolic enzyme glycerol-3-phosphate dehydrogenase [NAD(+)] to synthesize sn-glycerol 3-phosphate. Second, the mitochondrial outer membrane enzyme glycerol-3-phosphate acyltransferase esterifies an acyl-group to the sn-1 position of sn-glycerol 3-phosphate to form 1-acyl-sn-glycerol 3-phosphate (lysophosphatidic acid or LPA). Third, the enzyme 1-acyl-sn-glycerol-3-phosphate acyltransferase converts LPA into phosphatidic acid (PA or 1,2-diacyl-sn-glycerol 3-phosphate) by esterifying an acyl-group to the sn-2 position of the glycerol backbone. PA is then transferred to the inner mitochondrial membrane to continue cardiolipin synthesis. Fourth, magnesium-dependent phosphatidate cytidylyltransferase catalyzes the conversion of PA into CDP-diacylglycerol. Fifth, CDP-diacylglycerol--glycerol-3-phosphate 3-phosphatidyltransferase synthesizes phosphatidylglycerophosphate (PGP). Sixth, phosphatidylglycerophosphatase and protein-tyrosine phosphatase dephosphorylates PGP to form phosphatidylglycerol (PG). Last, cardiolipin synthase catalyzes the synthesis of cardiolipin by transferring a phosphatidyl group from a second CDP-diacylglycerol to PG. It requires a divalent metal cation cofactor.

References
PMID 16678169, PMID 21173190, PMID 22409430, PMID 18238778, PMID 16460752, PMID 24549054, PMID 7772607, PMID 14702039, PMID 17974005